A KEGG organism pathway
Organism: Anoplopoma fimbria (sablefish) (Eukaryotes > Animals > Fishes > other Teleostei) (part 5 of 13)
Genes are placed on KEGG's reference pathway by orthology. The organism may not use every step.

## Reaction sequence 65
(2) Geranyl diphosphate + Isopentenyl diphosphate <=> trans,trans-Farnesyl diphosphate. Geranyl diphosphate + Isopentenyl diphosphate <=> Diphosphate + trans,trans-Farnesyl diphosphate (R02003, EC 2.5.1.10). Catalysed by farnesyl diphosphate synthase: fdps; geranylgeranyl diphosphate synthase, type III: ggps1.
(3) trans,trans-Farnesyl diphosphate + Isopentenyl diphosphate <=> Geranylgeranyl diphosphate. trans,trans-Farnesyl diphosphate + Isopentenyl diphosphate <=> Diphosphate + Geranylgeranyl diphosphate (R02061, EC 2.5.1.29). Catalysed by geranylgeranyl diphosphate synthase, type III: ggps1.

## Reaction sequence 66
(1) 1D-myo-Inositol 1,3,4-trisphosphate <=> 1D-myo-Inositol 1,3,4,6-tetrakisphosphate. ATP + 1D-myo-Inositol 1,3,4-trisphosphate <=> ADP + 1D-myo-Inositol 1,3,4,6-tetrakisphosphate (R03429, EC 2.7.1.159). Catalysed by inositol-1,3,4-trisphosphate 5/6-kinase / inositol-tetrakisphosphate 1-kinase: 129091902, itpk1b (129103319).
(2) 1D-myo-Inositol 1,3,4,6-tetrakisphosphate <=> 1D-myo-Inositol 1,3,4,5,6-pentakisphosphate. ATP + 1D-myo-Inositol 1,3,4,6-tetrakisphosphate <=> ADP + 1D-myo-Inositol 1,3,4,5,6-pentakisphosphate (R03478, EC 2.7.1.140). Catalysed by inositol-polyphosphate multikinase: ipmkb (129093379).
(3) 1D-myo-Inositol 1,3,4,5,6-pentakisphosphate <=> Phytic acid. Phytic acid + ADP <=> 1D-myo-Inositol 1,3,4,5,6-pentakisphosphate + ATP (R05202, EC 2.7.1.158). Catalysed by inositol-pentakisphosphate 2-kinase: ippk (129105664).

## Reaction sequence 67
(1) (Gal)2 (GlcA)1 (Xyl)1 (Ser)1 <=> (Gal)2 (GalNAc)1 (GlcA)1 (Xyl)1 (Ser)1. UDP-N-acetyl-D-galactosamine + G00157 <=> UDP + G00158 (R05929, EC 2.4.1.174). Catalysed by chondroitin sulfate N-acetylgalactosaminyltransferase 1/2: csgalnact2 (129091929), 129101019, csgalnact1a (129102122).
(2) (Gal)2 (GalNAc)1 (GlcA)1 (Xyl)1 (Ser)1 <=> (Gal)2 (GalNAc)1 (GlcA)2 (Xyl)1 (Ser)1. UDP-D-glucuronate + G00158 <=> UDP + G00159 (R05931, EC 2.4.1.226). Catalysed by chondroitin polymerizing factor: chpfa (129104390); chondroitin polymerizing factor 2: chpf2 (129110448); chondroitin sulfate synthase: chsy3 (129102358), chsy1 (129106892).
(3) (Gal)2 (GalNAc)1 (GlcA)2 (Xyl)1 (Ser)1 <=> (Gal)2 (GalNAc)2 (GlcA)2 (Xyl)1 (Ser)1. UDP-N-acetyl-D-galactosamine + G00159 <=> UDP + G00160 (R05932, EC 2.4.1.175). Catalysed by chondroitin polymerizing factor: chpfa; chondroitin sulfate synthase: chsy3, chsy1.

## Reaction sequence 68
(1) (Gal)2 (GlcA)1 (Xyl)1 (Ser)1 <=> (Gal)2 (GlcA)1 (GlcNAc)1 (Xyl)1 (Ser)1. UDP-N-acetyl-D-glucosamine + G00157 <=> UDP + G00162 (R05930, EC 2.4.1.223). Catalysed by alpha-1,4-N-acetylglucosaminyltransferase EXTL2: extl2 (129111713); alpha-1,4-N-acetylglucosaminyltransferase EXTL3: extl3 (129107447).
(2) (Gal)2 (GlcA)1 (GlcNAc)1 (Xyl)1 (Ser)1 <=> (Gal)2 (GlcA)2 (GlcNAc)1 (Xyl)1 (Ser)1. UDP-D-glucuronate + G00162 <=> UDP + G00163 (R05935, EC 2.4.1.225). Catalysed by glucuronyl/N-acetylglucosaminyl transferase EXT1: ext1c (129096805), ext1b (129097306), 129107479, 129109669; glucuronyl/N-acetylglucosaminyl transferase EXT2: ext2 (129101386).
(3) (Gal)2 (GlcA)2 (GlcNAc)1 (Xyl)1 (Ser)1 <=> (Gal)2 (GlcA)2 (GlcNAc)2 (Xyl)1 (Ser)1. UDP-N-acetyl-D-glucosamine + G00163 <=> UDP + G00164 (R05936, EC 2.4.1.224). Catalysed by alpha-1,4-N-acetylglucosaminyltransferase EXTL3: extl3.

## Reaction sequence 69
(1) L-Arginine <=> Guanidinoacetate. L-Arginine + Glycine <=> L-Ornithine + Guanidinoacetate (R00565, EC 2.1.4.1). Catalysed by glycine amidinotransferase: gatm (129106525).
(2) Guanidinoacetate <=> Creatine. S-Adenosyl-L-methionine + Guanidinoacetate <=> S-Adenosyl-L-homocysteine + Creatine (R01883, EC 2.1.1.2). Catalysed by guanidinoacetate N-methyltransferase: gamt (129094519).
(3) Creatine <=> Phosphocreatine. ATP + Creatine <=> ADP + Phosphocreatine (R01881, EC 2.7.3.2). Catalysed by creatine kinase: 129088631, 129100771, ckmt2a (129102265), ckba (129103085), 129108917; creatine kinase M-type: zgc:172076 (129095587), ckmb (129098914), ckma (129113085).
(4) Phosphocreatine <=> Creatinine. Phosphocreatine <=> Creatinine + Orthophosphate (R07420). Non-enzymatic.

## Reaction sequence 70
(1) L-Glutamate <=> L-Glutamyl 5-phosphate. ATP + L-Glutamate <=> ADP + L-Glutamyl 5-phosphate (R00239, EC 2.7.2.11). Catalysed by delta-1-pyrroline-5-carboxylate synthetase: aldh18a1 (129091488), 129092216.
(2) L-Glutamyl 5-phosphate <=> L-Glutamate 5-semialdehyde. L-Glutamate 5-semialdehyde + Orthophosphate + NADP+ <=> L-Glutamyl 5-phosphate + NADPH + H+ (R03313, EC 1.2.1.41). Catalysed by delta-1-pyrroline-5-carboxylate synthetase: aldh18a1, 129092216.
(3) L-Glutamate 5-semialdehyde <=> (S)-1-Pyrroline-5-carboxylate. L-Glutamate 5-semialdehyde <=> (S)-1-Pyrroline-5-carboxylate + H2O (R03314). Non-enzymatic.
(4) (S)-1-Pyrroline-5-carboxylate <=> L-Proline. Reaction R01251 (pycr3, pycr1b, pycr1a), as in step 3 of reaction sequence 61.

## Reaction sequence 71
(1) Triacylglycerol <=> 1,2-Diacyl-sn-glycerol. Triacylglycerol + H2O <=> 1,2-Diacyl-sn-glycerol + Fatty acid (R02250, EC 3.1.1.3). Catalysed by bile salt-stimulated lipase: 129102231, 129102479; patatin-like phospholipase domain-containing protein 3: pnpla3 (129112599); pancreatic lipase-related protein 1: 129092419; patatin-like phospholipase domain-containing protein 2: 129108034, pnpla2 (129108082); hepatic triacylglycerol lipase: lipca (129101150); endothelial lipase: lipg (129100861).
(2) 1,2-Diacyl-sn-glycerol <=> 1-Acylglycerol. 1,2-Diacyl-sn-glycerol + H2O <=> 1-Acylglycerol + Fatty acid (R02687, EC 3.1.1.3). Catalysed by bile salt-stimulated lipase: 129102231, 129102479; patatin-like phospholipase domain-containing protein 3: pnpla3; pancreatic lipase-related protein 1: 129092419; patatin-like phospholipase domain-containing protein 2: 129108034, pnpla2; hepatic triacylglycerol lipase: lipca; endothelial lipase: lipg.
(3) 1-Acylglycerol <=> Glycerol. 1-Acylglycerol + H2O <=> Glycerol + Fatty acid (R01351, EC 3.1.1.23). Catalysed by acylglycerol lipase: mgll (129099256); abhydrolase domain-containing protein 16A: abhd16a (129109529).

## Reaction sequence 72
(1) Propanoyl-CoA <=> (S)-Methylmalonyl-CoA. ATP + Propanoyl-CoA + HCO3- <=> ADP + Orthophosphate + (S)-Methylmalonyl-CoA (R01859, EC 6.4.1.3). Catalysed by propionyl-CoA carboxylase alpha subunit: pcca (129092406); propionyl-CoA carboxylase beta subunit: pccb (129103372).
(2) (S)-Methylmalonyl-CoA <=> (R)-Methylmalonyl-CoA. (R)-Methylmalonyl-CoA <=> (S)-Methylmalonyl-CoA (R02765, EC 5.1.99.1). Catalysed by methylmalonyl-CoA/ethylmalonyl-CoA epimerase: mcee (129106054).
(3) (R)-Methylmalonyl-CoA <=> Succinyl-CoA (R00833, EC 5.4.99.2). Catalysed by methylmalonyl-CoA mutase: mmut (129106964).

## Reaction sequence 73
(1) alpha-D-Glucose <=> alpha-D-Glucose 6-phosphate. Reaction R01786 (129096426, 129099353, hk1, hk2, 129113227, gck), as in step 1 of reaction sequence 8.
(2) alpha-D-Glucose 6-phosphate <=> D-Glucose 1-phosphate. D-Glucose 1-phosphate <=> alpha-D-Glucose 6-phosphate (R00959, EC 5.4.2.2). Catalysed by phosphoglucomutase: pgm1 (129094601), 129114034; phosphoglucomutase / phosphopentomutase: pgm2 (129095823).
(3) D-Glucose 1-phosphate <=> UDP-glucose. UTP + D-Glucose 1-phosphate <=> Diphosphate + UDP-glucose (R00289, EC 2.7.7.9). Catalysed by UTP--glucose-1-phosphate uridylyltransferase: ugp2b (129092111), 129096380.

## Reaction sequence 74
(1) Choline <=> Betaine aldehyde. Choline + Acceptor <=> Betaine aldehyde + Reduced acceptor (R01025, EC 1.1.99.1). Catalysed by choline dehydrogenase: chdh (129099768).
(2) Betaine aldehyde <=> Betaine. Betaine aldehyde + NAD+ + H2O <=> Betaine + NADH + 2 H+ (R02565, EC 1.2.1.8). Catalysed by aldehyde dehydrogenase family 7 member A1: aldh7a1. Alternatively: Betaine aldehyde + NADP+ + H2O <=> Betaine + NADPH + 2 H+ (R02566, EC 1.2.1.8). Catalysed by aldehyde dehydrogenase family 7 member A1: aldh7a1.

## Reaction sequence 75
(1) Lactosylceramide <=> GM3. CMP-N-acetylneuraminate + Lactosylceramide <=> CMP + GM3 (R05937, EC 2.4.3.9). Catalysed by lactosylceramide alpha-2,3-sialyltransferase (sialyltransferase 9): st3gal5 (129090147).
(2) GM3 <=> GD3. CMP-N-acetylneuraminate + GM3 <=> CMP + GD3 (R05940, EC 2.4.3.8). Catalysed by alpha-N-acetylneuraminate alpha-2,8-sialyltransferase (sialyltransferase 8A): st8sia1 (129112618).
(3) GD3 <=> GT3. CMP-N-acetylneuraminate + GD3 <=> CMP + GT3 (R05947, EC 2.4.3.8). Catalysed by alpha-N-acetyl-neuraminate alpha-2,8-sialyltransferase (sialyltransferase 8E): st8sia5 (129102530); alpha-N-acetylneuraminate alpha-2,8-sialyltransferase (sialyltransferase 8A): st8sia1.

## Reaction sequence 76
(1) Choline <=> Choline phosphate. ATP + Choline <=> ADP + Choline phosphate (R01021, EC 2.7.1.32). Catalysed by choline/ethanolamine kinase: chka (129108077), chkb (129108124).
(2) Choline phosphate <=> CDP-choline. CTP + Choline phosphate <=> Diphosphate + CDP-choline (R01890, EC 2.7.7.15). Catalysed by choline-phosphate cytidylyltransferase: 129110990, 129113487, pcyt1aa (129114474).
(3) CDP-choline <=> Phosphatidylcholine. CDP-choline + 1,2-Diacyl-sn-glycerol <=> CMP + Phosphatidylcholine (R01321, EC 2.7.8.2). Catalysed by diacylglycerol cholinephosphotransferase: chpt1 (129112453); choline/ethanolamine phosphotransferase: cept1b (129106071).

## Reaction sequence 77
(1) Phosphatidylethanolamine <=> Phosphatidyl-N-methylethanolamine. S-Adenosyl-L-methionine + Phosphatidylethanolamine <=> S-Adenosyl-L-homocysteine + Phosphatidyl-N-methylethanolamine (R02056, EC 2.1.1.17). Catalysed by phosphatidylethanolamine/phosphatidyl-N-methylethanolamine N-methyltransferase: pemt (129091496).
(2) Phosphatidyl-N-methylethanolamine <=> Phosphatidyl-N-dimethylethanolamine. S-Adenosyl-L-methionine + Phosphatidyl-N-methylethanolamine <=> S-Adenosyl-L-homocysteine + Phosphatidyl-N-dimethylethanolamine (R03424, EC 2.1.1.71). Catalysed by phosphatidylethanolamine/phosphatidyl-N-methylethanolamine N-methyltransferase: pemt.
(3) Phosphatidyl-N-dimethylethanolamine <=> Phosphatidylcholine. S-Adenosyl-L-methionine + Phosphatidyl-N-dimethylethanolamine <=> S-Adenosyl-L-homocysteine + Phosphatidylcholine (R01320, EC 2.1.1.71). Catalysed by phosphatidylethanolamine/phosphatidyl-N-methylethanolamine N-methyltransferase: pemt.

## Reaction sequence 78
(1) Ethanolamine <=> Ethanolamine phosphate. ATP + Ethanolamine <=> ADP + Ethanolamine phosphate (R01468, EC 2.7.1.82). Catalysed by ethanolamine kinase: etnk2 (129105954), zgc:113516 (129108236), etnk1 (129112338); choline/ethanolamine kinase: chka, chkb.
(2) Ethanolamine phosphate <=> CDP-ethanolamine. CTP + Ethanolamine phosphate <=> Diphosphate + CDP-ethanolamine (R02038, EC 2.7.7.14). Catalysed by ethanolamine-phosphate cytidylyltransferase: pcyt2 (129096455), 129098695.
(3) CDP-ethanolamine <=> Phosphatidylethanolamine. CDP-ethanolamine + 1,2-Diacyl-sn-glycerol <=> CMP + Phosphatidylethanolamine (R02057, EC 2.7.8.1). Catalysed by ethanolaminephosphotransferase: selenoi (129107139); choline/ethanolamine phosphotransferase: cept1b.

## Reaction sequence 79 (genes listed for only part of it)
(1) D-Glucose 1-phosphate <=> UDP-glucose. Reaction R00289 (ugp2b, 129096380), as in step 3 of reaction sequence 73.
(2) UDP-glucose <=> Amylose. UDP-glucose + Amylose <=> UDP + Amylose (R00292, EC 2.4.1.11). Catalysed by glycogen synthase: gys1 (129098100), gys2 (129112622); glycogenin: 129103904, gyg1b (129110443), gyg2 (129111821).
(3) From the substrate of step 1: D-Glucose 1-phosphate <=> ADP-glucose. Reaction R00948. No gene is listed for this step.
(4) ADP-glucose <=> Amylose. Reaction R02421. No gene is listed for this step.
(5) Amylose <=> Starch (R02110, EC 2.4.1.18). Catalysed by 1,4-alpha-glucan branching enzyme: gbe1b (129090943).

## Reaction sequence 80
(1) Octanoyl-[acp] <=> [Glycine cleavage system H]-N6-octanoyl-L-lysine. Octanoyl-[acp] + Glycine cleavage system H <=> [Glycine cleavage system H]-N6-octanoyl-L-lysine + Acyl-carrier protein (R12428, EC 2.3.1.181). Catalysed by lipoyl(octanoyl) transferase 2: lipt2 (129089165).
(2) [Glycine cleavage system H]-N6-octanoyl-L-lysine <=> Dihydrolipoylprotein. [Glycine cleavage system H]-N6-octanoyl-L-lysine + [Fe-S] cluster scaffold protein carrying a [4Fe-4S]2+ cluster + 2 S-Adenosyl-L-methionine + 2 Reduced [2Fe-2S] ferredoxin + 8 H+ <=> Dihydrolipoylprotein + [Fe-S] cluster scaffold protein + 2 Hydrogen sulfide + 4 Fe2+ + 2 L-Methionine + 2 5'-Deoxyadenosine + 2 Oxidized [2Fe-2S] ferredoxin (R12424, EC 2.8.1.8). Catalysed by lipoyl synthase: lias (129095242).
(3) Dihydrolipoylprotein <=> Enzyme N6-(dihydrolipoyl)lysine. Dihydrolipoylprotein + Lipoyl-carrier protein E2 <=> Glycine cleavage system H + Enzyme N6-(dihydrolipoyl)lysine (R12432, EC 2.3.1.204). Catalysed by lipoyltransferase 1: lipt1 (129111648).

## Reaction sequence 81
(1) Betaine <=> N,N-Dimethylglycine. Betaine + L-Homocysteine <=> N,N-Dimethylglycine + L-Methionine (R02821, EC 2.1.1.5). Catalysed by betaine-homocysteine S-methyltransferase: 129100666, 129100667, 129100923, 129100924, 129102188.
(2) N,N-Dimethylglycine <=> Sarcosine. N,N-Dimethylglycine + Tetrahydrofolate + Electron-transferring flavoprotein <=> Sarcosine + 5,10-Methylenetetrahydrofolate + Reduced electron-transferring flavoprotein (R01565, EC 1.5.8.4). Catalysed by dimethylglycine dehydrogenase: dmgdh (129102455).
(3) Sarcosine <=> Glycine. Sarcosine + Tetrahydrofolate + Electron-transferring flavoprotein <=> Glycine + 5,10-Methylenetetrahydrofolate + Reduced electron-transferring flavoprotein (R00611, EC 1.5.8.3). Catalysed by sarcosine dehydrogenase: sardh (129102463).

## Reaction sequence 82
(1) D-Mannose <=> D-Mannose 6-phosphate. ATP + D-Mannose <=> ADP + D-Mannose 6-phosphate (R01326, EC 2.7.1.1). Catalysed by hexokinase: 129096426, 129099353, hk1, hk2, 129113227.
(2) D-Mannose 6-phosphate <=> D-Mannose 1-phosphate (R01818, EC 5.4.2.8). Catalysed by phosphomannomutase: pmm2 (129095327), pmm1 (129098436).
(3) D-Mannose 1-phosphate <=> GDP-mannose. GTP + D-Mannose 1-phosphate <=> Diphosphate + GDP-mannose (R00885, EC 2.7.7.13). Catalysed by mannose-1-phosphate guanylyltransferase: gmppaa (129104342), gmppb (129106426).

## Reaction sequence 83 (genes listed for only part of it)
(1) Putrescine <=> N-Acetylputrescine. Reaction R01156. No gene is listed for this step.
(2) N-Acetylputrescine <=> N4-Acetylaminobutanal. N-Acetylputrescine + H2O + Oxygen <=> N4-Acetylaminobutanal + Ammonia + Hydrogen peroxide (R04025, EC 1.4.3.4). Catalysed by monoamine oxidase: si:ch211-127i16.2 (129102531), maoa (129104820).
(3) N4-Acetylaminobutanal <=> 4-Acetamidobutanoate. N4-Acetylaminobutanal + NAD+ + H2O <=> 4-Acetamidobutanoate + NADH + H+ (R05050, EC 1.2.1.3). Catalysed by aldehyde dehydrogenase (NAD+): aldh3a1 (129093248), 129093424, aldh16a1 (129098387), 129109459, aldh3a2b (129113216); aldehyde dehydrogenase family 9 member A1: aldh9a1a.1 (129094263), aldh9a1b (129112635); aldehyde dehydrogenase family 7 member A1: aldh7a1.
(4) 4-Acetamidobutanoate <=> 4-Aminobutanoate. Reaction R01987. No gene is listed for this step.

## Reaction sequence 84
(1) N-Acylsphingosine <=> Glucosylceramide. UDP-glucose + N-Acylsphingosine <=> UDP + Glucosylceramide (R01497, EC 2.4.1.80). Catalysed by ceramide glucosyltransferase: ugcg (129102719).
(2) Glucosylceramide <=> Lactosylceramide. Glucosylceramide + UDP-alpha-D-galactose <=> Lactosylceramide + UDP (R03354, EC 2.4.1.274). Catalysed by beta-1,4-galactosyltransferase 6: b4galt6 (129089432); beta-1,4-galactosyltransferase 5: b4galt5 (129099635).

## Reaction sequence 85
(1) L-Glutamate <=> gamma-L-Glutamyl-L-cysteine. ATP + L-Glutamate + L-Cysteine <=> ADP + Orthophosphate + gamma-L-Glutamyl-L-cysteine (R00894, EC 6.3.2.2). Catalysed by glutamate---cysteine ligase catalytic subunit: gclc (129091954); glutamate---cysteine ligase regulatory subunit: gclm (129095069).
(2) gamma-L-Glutamyl-L-cysteine <=> Glutathione. ATP + gamma-L-Glutamyl-L-cysteine + Glycine <=> ADP + Orthophosphate + Glutathione (R00497, EC 6.3.2.3). Catalysed by glutathione synthase: gss (129100263).

## Reaction sequence 86
(1) 7-Dehydrocholesterol <=> Vitamin D3. 7-Dehydrocholesterol + hn <=> Vitamin D3 (R03311). Non-enzymatic.
(2) Vitamin D3 <=> Calcidiol. Calcidiol + [Oxidized NADPH---hemoprotein reductase] + H2O <=> Vitamin D3 + [Reduced NADPH---hemoprotein reductase] + Oxygen (R03611, EC 1.14.14.24). Catalysed by vitamin D 25-hydroxylase: cyp2r1 (129103562).
(3) Calcidiol <=> Calcitriol. Calcidiol + 2 Reduced adrenal ferredoxin + 2 H+ + Oxygen <=> Calcitriol + Oxidized adrenal ferredoxin + H2O (R03610, EC 1.14.15.18). Catalysed by calcidiol 1-monooxygenase (25-hydroxyvitamin D3 1alpha-hydroxylase): cyp27b1 (129105820).

## Reaction sequence 87
(1) Sphingosine <=> Sphingosine 1-phosphate. Sphingosine + ATP <=> Sphingosine 1-phosphate + ADP (R01926, EC 2.7.1.91). Catalysed by sphingosine kinase: 129096202, 129098263, sphk2 (129110024).
(2) Sphingosine 1-phosphate <=> Ethanolamine phosphate. Sphingosine 1-phosphate <=> Ethanolamine phosphate + Hexadecenal (R06516, EC 4.1.2.27). Catalysed by sphinganine-1-phosphate aldolase: sgpl1 (129092295).

## Reaction sequence 88
(1) Lactosylceramide <=> Lc3Cer. UDP-N-acetyl-D-glucosamine + Lactosylceramide <=> UDP + Lc3Cer (R05971, EC 2.4.1.206). Catalysed by beta-1,3-N-acetylglucosaminyltransferase 5: b3gnt5b (129088963), 129113295.
(2) Lc3Cer <=> Lc4Cer. UDP-D-galactose + Lc3Cer <=> UDP + Lc4Cer (R06006, EC 2.4.1.86). Catalysed by beta-1,3-galactosyltransferase 1: b3galt1b (129105052), 129111782; beta-1,3-galactosyltransferase 2: 129088869, 129090520, b3galt2 (129094794), 129095272, 129095514, b3galt8 (129101570), 129105373.

## Reaction sequence 89
(1) Starch <=> D-Glucose 1-phosphate. Starch + Orthophosphate <=> Amylose + D-Glucose 1-phosphate (R02111, EC 2.4.1.1). Catalysed by glycogen phosphorylase: pygmb (129093047), pygl (129103166), pygma (129113393); glycogen debranching enzyme: agla (129113377).
(2) D-Glucose 1-phosphate <=> D-Glucose 6-phosphate (R08639, EC 5.4.2.2). Catalysed by phosphoglucomutase: pgm1, 129114034.

## Reaction sequence 90
(1) GDP-mannose <=> GDP-4-dehydro-6-deoxy-D-mannose. GDP-mannose <=> GDP-4-dehydro-6-deoxy-D-mannose + H2O (R00888, EC 4.2.1.47). Catalysed by GDPmannose 4,6-dehydratase: gmds (129094694).
(2) GDP-4-dehydro-6-deoxy-D-mannose <=> GDP-L-fucose. GDP-L-fucose + NADP+ <=> GDP-4-dehydro-6-deoxy-D-mannose + NADPH + H+ (R05692, EC 1.1.1.271). Catalysed by GDP-L-fucose synthase: 129094215, 129098846.

## Reaction sequence 91
(1) L-Fucose <=> L-Fucose 1-phosphate. ATP + L-Fucose <=> ADP + L-Fucose 1-phosphate (R03161, EC 2.7.1.52). Catalysed by fucokinase: 129108723.
(2) L-Fucose 1-phosphate <=> GDP-L-fucose. GTP + L-Fucose 1-phosphate <=> Diphosphate + GDP-L-fucose (R01951, EC 2.7.7.30). Catalysed by fucose-1-phosphate guanylyltransferase: fpgt (129094367).

## Reaction sequence 92 (genes listed for only part of it)
(1) Cholesterol <=> 7alpha-Hydroxycholesterol. Cholesterol + Oxygen + [Reduced NADPH---hemoprotein reductase] <=> 7alpha-Hydroxycholesterol + [Oxidized NADPH---hemoprotein reductase] + H2O (R01463, EC 1.14.14.23). Catalysed by cholesterol 7alpha-monooxygenase: cyp7a1 (129113235).
(2) 7alpha-Hydroxycholesterol <=> 7alpha-Hydroxycholest-4-en-3-one. 7alpha-Hydroxycholesterol + NAD+ <=> 7alpha-Hydroxycholest-4-en-3-one + NADH + H+ (R04263, EC 1.1.1.181). Catalysed by cholest-5-ene-3beta,7alpha-diol 3beta-dehydrogenase: hsd3b7 (129098643).
(3) 7alpha-Hydroxycholest-4-en-3-one <=> 4-Cholesten-7alpha,12alpha-diol-3-one. 7alpha-Hydroxycholest-4-en-3-one + [Reduced NADPH---hemoprotein reductase] + Oxygen <=> 4-Cholesten-7alpha,12alpha-diol-3-one + [Oxidized NADPH---hemoprotein reductase] + H2O (R04826, EC 1.14.14.139). Catalysed by sterol 12-alpha-hydroxylase: 129114977.
(4) 4-Cholesten-7alpha,12alpha-diol-3-one <=> 7alpha,12alpha-Dihydroxy-5beta-cholestan-3-one. 7alpha,12alpha-Dihydroxy-5beta-cholestan-3-one + NADP+ <=> 4-Cholesten-7alpha,12alpha-diol-3-one + NADPH + H+ (R04823, EC 1.3.1.3). Catalysed by 3-oxo-5-beta-steroid 4-dehydrogenase: 129107773, 129112362.
(5) 7alpha,12alpha-Dihydroxy-5beta-cholestan-3-one <=> 3alpha,7alpha,12alpha-Trihydroxy-5beta-cholestane. Reaction R04824 or R04825. No gene is listed for this step.
(6) 3alpha,7alpha,12alpha-Trihydroxy-5beta-cholestane <=> 3alpha,7alpha,12alpha,26-Tetrahydroxy-5beta-cholestane. 3alpha,7alpha,12alpha-Trihydroxy-5beta-cholestane + Oxygen + 2 H+ + 2 Reduced adrenal ferredoxin <=> 3alpha,7alpha,12alpha,26-Tetrahydroxy-5beta-cholestane + H2O + 2 Oxidized adrenal ferredoxin (R04807, EC 1.14.15.15). Catalysed by cholestanetriol 26-monooxygenase: 129104391, 129104777, 129111512.
(7) 3alpha,7alpha,12alpha,26-Tetrahydroxy-5beta-cholestane <=> 3alpha,7alpha,12alpha-Trihydroxy-5beta-cholestan-26-al (R08759, EC 1.14.15.15). Catalysed by cholestanetriol 26-monooxygenase: 129104391, 129104777, 129111512.
(8) 3alpha,7alpha,12alpha-Trihydroxy-5beta-cholestan-26-al <=> 3alpha,7alpha,12alpha-Trihydroxy-5beta-cholestanoate. 3alpha,7alpha,12alpha-Trihydroxy-5beta-cholestan-26-al + Oxygen + 2 H+ + 2 Reduced adrenal ferredoxin <=> 3alpha,7alpha,12alpha-Trihydroxy-5beta-cholestanoate + H2O + 2 Oxidized adrenal ferredoxin (R08761, EC 1.14.15.15). Catalysed by cholestanetriol 26-monooxygenase: 129104391, 129104777, 129111512.
(9) 3alpha,7alpha,12alpha-Trihydroxy-5beta-cholestanoate <=> (25R)-3alpha,7alpha,12alpha-Trihydroxy-5beta-cholestan-26-oyl-CoA. Reaction R08733. No gene is listed for this step.
(10) (25R)-3alpha,7alpha,12alpha-Trihydroxy-5beta-cholestan-26-oyl-CoA <=> (25S)-3alpha,7alpha,12alpha-Trihydroxy-5beta-cholestan-26-oyl-CoA (R08734, EC 5.1.99.4). Catalysed by alpha-methylacyl-CoA racemase: amacr (129102282).
(11) (25S)-3alpha,7alpha,12alpha-Trihydroxy-5beta-cholestan-26-oyl-CoA <=> (24E)-3alpha,7alpha,12alpha-Trihydroxy-5beta-cholest-24-enoyl-CoA. Reaction R08735. No gene is listed for this step.
(12) (24E)-3alpha,7alpha,12alpha-Trihydroxy-5beta-cholest-24-enoyl-CoA <=> (24R,25R)-3alpha,7alpha,12alpha,24-Tetrahydroxy-5beta-cholestanoyl-CoA. (24R,25R)-3alpha,7alpha,12alpha,24-Tetrahydroxy-5beta-cholestanoyl-CoA <=> (24E)-3alpha,7alpha,12alpha-Trihydroxy-5beta-cholest-24-enoyl-CoA + H2O (R04813, EC 4.2.1.107). Catalysed by (3R)-3-hydroxyacyl-CoA dehydrogenase / 3a,7a,12a-trihydroxy-5b-cholest-24-enoyl-CoA hydratase / enoyl-CoA hydratase 2: hsd17b4.
(13) (24R,25R)-3alpha,7alpha,12alpha,24-Tetrahydroxy-5beta-cholestanoyl-CoA <=> 3alpha,7alpha,12alpha-Trihydroxy-5beta-24-oxocholestanoyl-CoA. (24R,25R)-3alpha,7alpha,12alpha,24-Tetrahydroxy-5beta-cholestanoyl-CoA + NAD+ <=> 3alpha,7alpha,12alpha-Trihydroxy-5beta-24-oxocholestanoyl-CoA + NADH + H+ (R04812, EC 1.1.1.-). Catalysed by (3R)-3-hydroxyacyl-CoA dehydrogenase / 3a,7a,12a-trihydroxy-5b-cholest-24-enoyl-CoA hydratase / enoyl-CoA hydratase 2: hsd17b4.
(14) 3alpha,7alpha,12alpha-Trihydroxy-5beta-24-oxocholestanoyl-CoA <=> Choloyl-CoA. Propanoyl-CoA + Choloyl-CoA <=> CoA + 3alpha,7alpha,12alpha-Trihydroxy-5beta-24-oxocholestanoyl-CoA (R03719, EC 2.3.1.176). Catalysed by sterol carrier protein 2: scp2a.
(15) Choloyl-CoA <=> Cholic acid. Choloyl-CoA + H2O <=> Cholic acid + CoA (R07296, EC 3.1.2.27). Catalysed by bile acid-CoA:amino acid N-acyltransferase: 129105536; acyl-CoA thioesterase 8: acot8 (129105886).
(16) From the product of step 2: 7alpha-Hydroxycholest-4-en-3-one <=> 7alpha-Hydroxy-5beta-cholestan-3-one. 7alpha-Hydroxy-5beta-cholestan-3-one + NADP+ <=> 7alpha-Hydroxycholest-4-en-3-one + NADPH + H+ (R04817, EC 1.3.1.3). Catalysed by 3-oxo-5-beta-steroid 4-dehydrogenase: 129107773, 129112362.
(17) 7alpha-Hydroxy-5beta-cholestan-3-one <=> 3alpha,7alpha-Dihydroxy-5beta-cholestane. Reaction R04818 or R04819. No gene is listed for this step.
(18) 3alpha,7alpha-Dihydroxy-5beta-cholestane <=> 3alpha,7alpha,26-Trihydroxy-5beta-cholestane. 3alpha,7alpha-Dihydroxy-5beta-cholestane + Oxygen + 2 H+ + 2 Reduced adrenal ferredoxin <=> 3alpha,7alpha,26-Trihydroxy-5beta-cholestane + H2O + 2 Oxidized adrenal ferredoxin (R04806, EC 1.14.15.15). Catalysed by cholestanetriol 26-monooxygenase: 129104391, 129104777, 129111512.
(19) 3alpha,7alpha,26-Trihydroxy-5beta-cholestane <=> 3alpha,7alpha-Dihydroxy-5beta-cholestan-26-al (R08758, EC 1.14.15.15). Catalysed by cholestanetriol 26-monooxygenase: 129104391, 129104777, 129111512.
(20) 3alpha,7alpha-Dihydroxy-5beta-cholestan-26-al <=> 3alpha,7alpha-Dihydroxy-5beta-cholestanate. 3alpha,7alpha-Dihydroxy-5beta-cholestan-26-al + Oxygen + 2 H+ + 2 Reduced adrenal ferredoxin <=> 3alpha,7alpha-Dihydroxy-5beta-cholestanate + H2O + 2 Oxidized adrenal ferredoxin (R08760, EC 1.14.15.15). Catalysed by cholestanetriol 26-monooxygenase: 129104391, 129104777, 129111512.
(21) 3alpha,7alpha-Dihydroxy-5beta-cholestanate <=> (25R)-3alpha,7alpha-Dihydroxy-5beta-cholestanoyl-CoA. Reaction R08738. No gene is listed for this step.
(22) (25R)-3alpha,7alpha-Dihydroxy-5beta-cholestanoyl-CoA <=> (25S)-3alpha,7alpha-Dihydroxy-5beta-cholestanoyl-CoA (R08739, EC 5.1.99.4). Catalysed by alpha-methylacyl-CoA racemase: amacr.
(23) (25S)-3alpha,7alpha-Dihydroxy-5beta-cholestanoyl-CoA <=> (24E)-3alpha,7alpha-Dihydroxy-5beta-cholest-24-enoyl-CoA. Reaction R08740. No gene is listed for this step.
(24) (24E)-3alpha,7alpha-Dihydroxy-5beta-cholest-24-enoyl-CoA <=> (24R,25R)-3alpha,7alpha,24-Trihydroxy-5beta-cholestanoyl-CoA. (24E)-3alpha,7alpha-Dihydroxy-5beta-cholest-24-enoyl-CoA + H2O <=> (24R,25R)-3alpha,7alpha,24-Trihydroxy-5beta-cholestanoyl-CoA (R04809, EC 4.2.1.107). Catalysed by (3R)-3-hydroxyacyl-CoA dehydrogenase / 3a,7a,12a-trihydroxy-5b-cholest-24-enoyl-CoA hydratase / enoyl-CoA hydratase 2: hsd17b4.
(25) (24R,25R)-3alpha,7alpha,24-Trihydroxy-5beta-cholestanoyl-CoA <=> 3alpha,7alpha-Dihydroxy-5beta-24-oxocholestanoyl-CoA. (24R,25R)-3alpha,7alpha,24-Trihydroxy-5beta-cholestanoyl-CoA + NAD+ <=> 3alpha,7alpha-Dihydroxy-5beta-24-oxocholestanoyl-CoA + NADH + H+ (R04810, EC 1.1.1.-). Catalysed by (3R)-3-hydroxyacyl-CoA dehydrogenase / 3a,7a,12a-trihydroxy-5b-cholest-24-enoyl-CoA hydratase / enoyl-CoA hydratase 2: hsd17b4.
(26) 3alpha,7alpha-Dihydroxy-5beta-24-oxocholestanoyl-CoA <=> Chenodeoxycholoyl-CoA. Propanoyl-CoA + Chenodeoxycholoyl-CoA <=> CoA + 3alpha,7alpha-Dihydroxy-5beta-24-oxocholestanoyl-CoA (R04811, EC 2.3.1.176). Catalysed by sterol carrier protein 2: scp2a.
(27) Chenodeoxycholoyl-CoA <=> Chenodeoxycholate. Chenodeoxycholate + CoA <=> Chenodeoxycholoyl-CoA + H2O (R03974, EC 3.1.2.27). Catalysed by bile acid-CoA:amino acid N-acyltransferase: 129105536; acyl-CoA thioesterase 8: acot8.

## Reaction sequence 93 (genes listed for only part of it)
(1) D-Ribulose 1,5-bisphosphate <=> 2-Phosphoglycolate + 3-Phospho-D-glycerate. Reaction R03140. No gene is listed for this step.
(2) 2-Phosphoglycolate <=> Glycolate. 2-Phosphoglycolate + H2O <=> Glycolate + Orthophosphate (R01334, EC 3.1.3.18). Catalysed by phosphoglycolate phosphatase: pgp (129091533).
(3) Glycolate + Oxygen <=> Glyoxylate + Hydrogen peroxide (R00475, EC 1.1.3.15). Catalysed by (S)-2-hydroxy-acid oxidase: hao1 (129098175), hao2 (129104592).
(4) Hydrogen peroxide => Oxygen. 2 Hydrogen peroxide <=> Oxygen + 2 H2O (R00009, EC 1.11.1.6). Catalysed by catalase: cat (129107785), 129107997.
(5) From the product of step 3: Glyoxylate + L-Glutamate <=> 2-Oxoglutarate + Glycine. Glycine + 2-Oxoglutarate <=> Glyoxylate + L-Glutamate (R00372, EC 2.6.1.44). Catalysed by alanine-glyoxylate transaminase / (R)-3-amino-2-methylpropionate-pyruvate transaminase: 129102107, 129102201; alanine-glyoxylate transaminase / serine-glyoxylate transaminase / serine-pyruvate transaminase: agxta (129094234), agxtb (129112547).
  Alternative to step 5: Glyoxylate <=> Glycine. L-Alanine + Glyoxylate <=> Pyruvate + Glycine (R00369, EC 2.6.1.44). Catalysed by alanine-glyoxylate transaminase / (R)-3-amino-2-methylpropionate-pyruvate transaminase: 129102107, 129102201; alanine-glyoxylate transaminase / serine-glyoxylate transaminase / serine-pyruvate transaminase: agxta, agxtb.
(6) Glycine <=> L-Serine. Reaction R00945 (shmt1, 129099570, shmt2), as in step 1 of reaction sequence 38.
(7) L-Serine + Glyoxylate <=> Hydroxypyruvate + Glycine (R00588, EC 2.6.1.45). Catalysed by alanine-glyoxylate transaminase / serine-glyoxylate transaminase / serine-pyruvate transaminase: agxta, agxtb.
(8) Hydroxypyruvate <=> D-Glycerate. D-Glycerate + NAD+ <=> Hydroxypyruvate + NADH + H+ (R01388, EC 1.1.1.81). Catalysed by glyoxylate/hydroxypyruvate reductase: grhpra (129090042), grhprb (129096044). Alternatively: D-Glycerate + NADP+ <=> Hydroxypyruvate + NADPH + H+ (R01392, EC 1.1.1.79, 1.1.1.81). Catalysed by glyoxylate/hydroxypyruvate reductase: grhpra, grhprb.
(9) D-Glycerate <=> 3-Phospho-D-glycerate. Reaction R01514. No gene is listed for this step.
(10) From the product of step 7: Glycine <=> Ammonia. Reaction R01221 (gldc, dldh, amt, gcshb, 129108404), as in step 4 of reaction sequence 54.

## Reaction sequence 94 (genes listed for only part of it)
(1) GTP <=> Formamidopyrimidine nucleoside triphosphate. Reaction R00428 (gch2, 129094706, gch1), as in step 1 of reaction sequence 30.
(2) Formamidopyrimidine nucleoside triphosphate <=> 2,5-Diaminopyrimidine nucleoside triphosphate. Reaction R05046 (gch2, 129094706, gch1), as in step 2 of reaction sequence 30.
(3) 2,5-Diaminopyrimidine nucleoside triphosphate <=> 2,5-Diamino-6-(5'-triphosphoryl-3',4'-trihydroxy-2'-oxopentyl)-amino-4-oxopyrimidine. Reaction R05048 (gch2, 129094706, gch1), as in step 3 of reaction sequence 30.
(4) 2,5-Diamino-6-(5'-triphosphoryl-3',4'-trihydroxy-2'-oxopentyl)-amino-4-oxopyrimidine <=> 7,8-Dihydroneopterin 3'-triphosphate. Reaction R04639 (gch2, 129094706, gch1), as in step 4 of reaction sequence 30.
(5) 7,8-Dihydroneopterin 3'-triphosphate <=> Dihydroneopterin phosphate. Reaction R04638. No gene is listed for this step.
(6) Dihydroneopterin phosphate <=> 7,8-Dihydroneopterin. Reaction R04621. No gene is listed for this step.
  Alternative to steps 5-6: 7,8-Dihydroneopterin 3'-triphosphate <=> 7,8-Dihydroneopterin. 7,8-Dihydroneopterin 3'-triphosphate + 3 H2O <=> 7,8-Dihydroneopterin + 3 Orthophosphate (R04620, EC 3.1.3.1). Catalysed by alkaline phosphatase: alp3 (129091653), 129094786, 129094809, alpl (129105438).
(7) 7,8-Dihydroneopterin <=> 6-(Hydroxymethyl)-7,8-dihydropterin. Reaction R03504. No gene is listed for this step.
(8) 6-(Hydroxymethyl)-7,8-dihydropterin <=> 6-Hydroxymethyl-7,8-dihydropterin diphosphate. Reaction R03503. No gene is listed for this step.
(9) From the product of step 7: 6-(Hydroxymethyl)-7,8-dihydropterin <=> Dihydropteroate. Reaction R03066. No gene is listed for this step.
(10) From the product of step 8: 6-Hydroxymethyl-7,8-dihydropterin diphosphate <=> Dihydropteroate. Reaction R03067. No gene is listed for this step.
(11) Dihydropteroate <=> Dihydrofolate. ATP + Dihydropteroate + L-Glutamate <=> ADP + Orthophosphate + Dihydrofolate (R02237, EC 6.3.2.17). Catalysed by folylpolyglutamate synthase: fpgs (129102648).
(12) Dihydrofolate <=> Tetrahydrofolate. Tetrahydrofolate + NAD+ <=> Dihydrofolate + NADH + H+ (R00936, EC 1.5.1.3). Catalysed by dihydrofolate reductase: dhfr (129101374), zgc:153031 (129107744). Alternatively: Tetrahydrofolate + NADP+ <=> Dihydrofolate + NADPH + H+ (R00939, EC 1.5.1.3). Catalysed by dihydrofolate reductase: dhfr, zgc:153031.

The pathway described above: Metabolic pathways - Anoplopoma fimbria (sablefish)
KEGG pathway afb01100
